A KEGG organism pathway
Organism: Paenibacillus sp. JNUCC32 (Prokaryotes > Bacteria > Bacilli > Paenibacillus)
Genes are placed on KEGG's reference pathway by orthology. The organism may not use every step.
Only part of this genome's gene assignments is listed here.

Genes
* metH (JNUCC32_13255): 5-methyltetrahydrofolate--homocysteine methyltransferase [K00548; EC 2.1.1.13]
* thyA (JNUCC32_13090): thymidylate synthase [K00560; EC 2.1.1.45]

This pathway is Folate transport and metabolism - Paenibacillus sp. JNUCC32.
KEGG pathway pajn04981
Class: Organismal Systems > Digestive system
